Pathway: Pantothenate and CoA biosynthesis - Burkholderia oklahomensis C6786
KEGG pathway boc00770
Organism: Burkholderia oklahomensis C6786 (Prokaryotes > Bacteria > Betaproteobacteria > Burkholderia)
Derived from the reference map by orthology, which does not show that the pathway is active here.
Class: Metabolism > Metabolism of cofactors and vitamins

[Pantothenate biosynthesis, valine/L-aspartate => pantothenate (module M00119, complete in this genome)]
1. L-Valine <=> 3-Methyl-2-oxobutanoic acid. L-Valine + 2-Oxoglutarate <=> 3-Methyl-2-oxobutanoic acid + L-Glutamate (R01214, EC 2.6.1.42). Catalysed by branched-chain amino acid aminotransferase: ilvE (BG90_4583), ilvE (BG90_838).
2. 3-Methyl-2-oxobutanoic acid => 2-Dehydropantoate. 5,10-Methylenetetrahydrofolate + 3-Methyl-2-oxobutanoic acid + H2O <=> Tetrahydrofolate + 2-Dehydropantoate (R01226, EC 2.1.2.11). Catalysed by 3-methyl-2-oxobutanoate hydroxymethyltransferase: panB (BG90_2238).
3. 2-Dehydropantoate <=> (R)-Pantoate. (R)-Pantoate + NADP+ <=> 2-Dehydropantoate + NADPH + H+ (R02472, EC 1.1.1.169). Catalysed by 2-dehydropantoate 2-reductase: BG90_3088, BG90_750, BG90_791.
4. New starting compound: L-Aspartate => beta-Alanine. L-Aspartate <=> beta-Alanine + CO2 (R00489, EC 4.1.1.11). Catalysed by aspartate 1-decarboxylase: panD (BG90_600).
5. (R)-Pantoate + beta-Alanine => Pantothenate. ATP + (R)-Pantoate + beta-Alanine <=> AMP + Diphosphate + Pantothenate (R02473, EC 6.3.2.1). Catalysed by pantoate--beta-alanine ligase: panC (BG90_599).

[Coenzyme A biosynthesis, pantothenate => CoA (module M00120, complete in this genome)]
1. Pantothenate => D-4'-Phosphopantothenate. ATP + Pantothenate <=> ADP + D-4'-Phosphopantothenate (R03018, EC 2.7.1.33). Catalysed by type III pantothenate kinase: coaX (BG90_1193).
2. D-4'-Phosphopantothenate => (R)-4'-Phosphopantothenoyl-L-cysteine. CTP + D-4'-Phosphopantothenate + L-Cysteine <=> CMP + Diphosphate + (R)-4'-Phosphopantothenoyl-L-cysteine (R04231, EC 6.3.2.5). Catalysed by phosphopantothenoylcysteine decarboxylase / phosphopantothenate---cysteine ligase: coaBC (BG90_729).
3. (R)-4'-Phosphopantothenoyl-L-cysteine => Pantetheine 4'-phosphate. (R)-4'-Phosphopantothenoyl-L-cysteine <=> Pantetheine 4'-phosphate + CO2 (R03269, EC 4.1.1.36). Catalysed by phosphopantothenoylcysteine decarboxylase / phosphopantothenate---cysteine ligase: coaBC.
4. Pantetheine 4'-phosphate <=> Dephospho-CoA. ATP + Pantetheine 4'-phosphate <=> Diphosphate + Dephospho-CoA (R03035, EC 2.7.7.3). Catalysed by pantetheine-phosphate adenylyltransferase: coaD (BG90_1070).
5. Dephospho-CoA => CoA. ATP + Dephospho-CoA <=> ADP + CoA (R00130, EC 2.7.1.24). Catalysed by dephospho-CoA kinase: coaE (BG90_2029).

[Further reactions]
  3-Aminopropanal => beta-Alanine. 3-Aminopropanal + NAD+ + H2O <=> beta-Alanine + NADH + H+ (R00904, EC 1.2.1.3). Catalysed by aldehyde dehydrogenase (NAD+): BG90_3256, BG90_572.
  CoA + Apo-[acyl-carrier protein] => Acyl-carrier protein + Adenosine 3',5'-bisphosphate. CoA + Apo-[acyl-carrier protein] <=> Adenosine 3',5'-bisphosphate + Acyl-carrier protein (R01625, EC 2.7.8.7, 2.7.8.-). Catalysed by holo-[acyl-carrier protein] synthase: acpS (BG90_2668); 4'-phosphopantetheinyl transferase: BG90_2752, BG90_3962.
  Pyruvate => (S)-2-Acetolactate. (S)-2-Acetolactate + CO2 <=> 2 Pyruvate (R00226, EC 2.2.1.6). Catalysed by acetolactate synthase I/II/III large subunit: BG90_1644, ilvB (BG90_409), BG90_4496, BG90_5520, BG90_6084; acetolactate synthase I/III small subunit: ilvN (BG90_408).
  (S)-2-Acetolactate => (R)-2,3-Dihydroxy-3-methylbutanoate. (R)-2,3-Dihydroxy-3-methylbutanoate + NADP+ <=> (S)-2-Acetolactate + NADPH + H+ (R04439, EC 1.1.1.86). Catalysed by ketol-acid reductoisomerase: BG90_3707, ilvC (BG90_407).
  (R)-2,3-Dihydroxy-3-methylbutanoate => 3-Methyl-2-oxobutanoic acid. (R)-2,3-Dihydroxy-3-methylbutanoate <=> 3-Methyl-2-oxobutanoic acid + H2O (R04441, EC 4.2.1.9). Catalysed by dihydroxy-acid dehydratase: ilvD (BG90_626).
  3-Ureidopropionate => beta-Alanine. 3-Ureidopropionate + H2O <=> beta-Alanine + CO2 + Ammonia (R00905, EC 3.5.1.6). Catalysed by beta-ureidopropionase / N-carbamoyl-L-amino-acid hydrolase: BG90_515, BG90_5563, BG90_5695.
  Pantetheine => Pantetheine 4'-phosphate. ATP + Pantetheine <=> ADP + Pantetheine 4'-phosphate (R02971, EC 2.7.1.33). Catalysed by type III pantothenate kinase: coaX.
  N-((R)-Pantothenoyl)-L-cysteine => (R)-4'-Phosphopantothenoyl-L-cysteine. ATP + N-((R)-Pantothenoyl)-L-cysteine <=> ADP + (R)-4'-Phosphopantothenoyl-L-cysteine (R04391, EC 2.7.1.33). Catalysed by type III pantothenate kinase: coaX.

[Modules complete in this genome]
  Valine/isoleucine biosynthesis, pyruvate => valine / 2-oxobutanoate => isoleucine (M00019)
  Pantothenate biosynthesis, valine/L-aspartate => pantothenate (M00119)
  Coenzyme A biosynthesis, pantothenate => CoA (M00120)
